Pathway: Vancomycin resistance - Listeria monocytogenes R479a (serotype 1/2a)
KEGG pathway lmr01502
Organism: Listeria monocytogenes R479a (serotype 1/2a) (Prokaryotes > Bacteria > Bacilli > Listeria)
The steps and any description are KEGG's general ones. This genome's genes are matched to them by orthology.
Class: Human Diseases > Drug resistance: antimicrobial

[Interactions and regulation (reference wiring, genes placed by orthology)]
Vancomycin is linked to LMR479A_1089 [vanSB] (relation type not given).
LMR479A_1089 [vanSB] activates vanRB by phosphorylation.
vanRB induces expression of yodJ.

[Genes]
LMR479A_1089: HAMP domain-containing protein [K18345; EC 2.7.13.3]
vanRB (LMR479A_1088): Regulatory protein vanRB [K18344]
ddl (LMR479A_0874): D-alanyl-D-alanine ligase A [K01921; EC 6.3.2.4]
alrA (LMR479A_0907): D-alanine racemase [K01775; EC 5.1.1.1]
murF (LMR479A_0875): UDP-N-acetylmuramoylalanyl-D-glutamyl-2,6-diaminopimelate-D-alanyl-D-alanine ligase [K01929; EC 6.3.2.10]
mraY (LMR479A_2149): phospho-N-acetylmuramoyl-pentapeptide transferase [K01000; EC 2.7.8.13]
murG (LMR479A_2147): UDP-N-acetylglucosamine-N-acetylmuramyl-(pentapeptide)pyrophosphoryl-undecaprenol N-acetylglucosamine transferase [K02563; EC 2.4.1.227]
yodJ (LMR479A_1965): D-alanyl-D-alanine carboxypeptidase lipoprotein [K07260; EC 3.4.17.14]
